Alanine, aspartate and glutamate metabolism in Lactobacillus taiwanensis
Subsystem of Lactobacillus taiwanensis strain 111w (Tjmoutinho/Lactobacillus), a genome-scale metabolic model of Lactobacillus taiwanensis. It holds 9 reactions and 9 genes.
The model file names no subsystems; reactions are grouped by the subsystem or pathway that their identifiers have in BiGG, VMH, KEGG or MetaCyc, so a group may be only a fragment of its pathway.

- H2O + NADP + 4-Oxobutanoate -> NADPH + Succinate + 2 H+ in the cytosol. Succinate-semialdehyde:NADP+ oxidoreductase (EC 1.2.1.16, 1.2.1.79), encoded by 508451_._13_._peg_._126.
- H2O + N-Acetyl-L-aspartate <-> Acetate + L-Aspartate in the cytosol. N-Acetyl-L-aspartate amidohydrolase (EC 3.5.1.15), encoded by 508451_._13_._peg_._501.
- H2O + ATP + L-Aspartate + L-Glutamine -> PPi + AMP + L-Glutamate + 2 H+ + L-Asparagine in the cytosol. L-aspartate:L-glutamine amido-ligase (AMP-forming) (EC 6.3.5.4), encoded by 508451_._13_._peg_._2004.
- ATP + NH3 + L-Glutamate -> ADP + Phosphate + L-Glutamine + H+ in the cytosol. L-Glutamate:ammonia ligase (ADP-forming) (EC 6.3.1.2), encoded by 508451_._13_._peg_._1065.
- H2O + L-Glutamine -> NH3 + L-Glutamate in the cytosol. L-Glutamine amidohydrolase (EC 3.5.1.2, 3.5.1.38, 6.3.5.4), encoded by 508451_._13_._peg_._1143.
- 2-Oxoglutarate + L-Aspartate <-> L-Glutamate + Oxaloacetate in the cytosol. L-Aspartate:2-oxoglutarate aminotransferase (EC 2.6.1.1), encoded by 508451_._13_._peg_._110 or 508451_._13_._peg_._111.
- ATP + NH3 + L-Aspartate -> PPi + AMP + 2 H+ + L-Asparagine in the cytosol. L-Aspartate:ammonia ligase (AMP-forming) (EC 6.3.1.1, 6.3.5.4), encoded by 508451_._13_._peg_._1006.
- H2O + NAD + 4-Oxobutanoate -> NADH + Succinate + 2 H+ in the cytosol. Succinate-semialdehyde:NAD+ oxidoreductase (EC 1.2.1.16, 1.2.1.24), encoded by 508451_._13_._peg_._126.
- H2O + 2 ATP + CO2 + NH3 <-> 2 ADP + Phosphate + 3 H+ + Carbamoylphosphate in the cytosol. Carbon-dioxide:ammonia ligase (ADP-forming,carbamate-phosphorylating) (EC 6.3.4.16, 6.3.4.16-), encoded by 508451_._13_._peg_._838.

Genes: 508451_._13_._peg_._126, 508451_._13_._peg_._2004, 508451_._13_._peg_._501, 508451_._13_._peg_._1006, 508451_._13_._peg_._1065, 508451_._13_._peg_._838, 508451_._13_._peg_._1143, 508451_._13_._peg_._110, 508451_._13_._peg_._111